Pentose and glucuronate interconversions - Methanococcus maripaludis S2
KEGG pathway mmp00040
Organism: Methanococcus maripaludis S2 (Prokaryotes > Archaea > Methanobacteriota > Methanococcus)
Projected from a reference pathway through KEGG orthologs, so not all of it need apply to this organism.
Class: Metabolism > Carbohydrate metabolism

Reactions:
D-Glucose 1-phosphate => UDP-glucose. UTP + D-Glucose 1-phosphate <=> Diphosphate + UDP-glucose (R00289, EC 2.7.7.9). Catalysed by UTP--glucose-1-phosphate uridylyltransferase: MMP1091.
D-Ribulose 5-phosphate <=> D-Xylulose 5-phosphate (R01529, EC 5.1.3.1). Catalysed by ribulose-phosphate 3-epimerase: rpe (MMP1114).
D-Ribulose 1-phosphate <=> Glycerone phosphate + Glycolaldehyde (R12696, EC 4.1.2.17). Catalysed by L-fuculose-phosphate aldolase: fucA (MMP1187).
